One subsystem of AGORA2 Mycobacterium abscessus M93, a genome-scale metabolic model of Mycobacterium abscessus M93, version 2.01: 9 reactions and 29 genes.
Reactions are grouped by the subsystem they have in other AGORA2 strains.

1. acetyl-CoA C-acyltransferase (butanoyl-CoA) (r), EC 2.3.1.16
   Acetyl-CoA + Butanoyl-CoA <-> 3-Oxohexanoyl-CoA + CoA  (cytoplasm)
   Genes: OUW_RS09910 or OUW_RS10645 or OUW_RS09845 or OUW_RS08945 or OUW_RS02850 or OUW_RS06830 or OUW_RS10165 or OUW_RS05520 or OUW_RS21535 or OUW_RS17035 or OUW_RS03590 or OUW_RS21535 or OUW_RS17035 or OUW_RS18950 or OUW_RS02850 or OUW_RS10645 or OUW_RS05520 or OUW_RS10165 or OUW_RS06830

2. acetyl-CoA C-acyltransferase (hexanoyl-CoA) (r), EC 2.3.1.16
   Acetyl-CoA + Hexanoyl-CoA (n-C6:0CoA) <-> 3-Oxooctanoyl-CoA + CoA  (cytoplasm)
   Genes: OUW_RS09910 or OUW_RS02850 or OUW_RS08945 or OUW_RS10645 or OUW_RS09845 or OUW_RS05520 or OUW_RS10165 or OUW_RS06830 or OUW_RS21535 or OUW_RS03590 or OUW_RS17035

3. acetyl-CoA C-acyltransferase (octanoyl-CoA) (r), EC 2.3.1.16
   Acetyl-CoA + Octanoyl-CoA (n-C8:0CoA) <-> 3-Oxodecanoyl-CoA + CoA  (cytoplasm)
   Genes: OUW_RS09910 or OUW_RS17035 or OUW_RS03590 or OUW_RS21535 or OUW_RS10165 or OUW_RS06830 or OUW_RS05520 or OUW_RS08945 or OUW_RS02850 or OUW_RS09845 or OUW_RS10645

4. acetyl-CoA C-acyltransferase (decanoyl-CoA) (r), EC 2.3.1.16
   Acetyl-CoA + Decanoyl-CoA (n-C10:0CoA) <-> 3-Oxododecanoyl-CoA + CoA  (cytoplasm)
   Genes: OUW_RS09910 or OUW_RS21535 or OUW_RS17035 or OUW_RS03590 or OUW_RS10645 or OUW_RS09845 or OUW_RS02850 or OUW_RS08945 or OUW_RS06830 or OUW_RS10165 or OUW_RS05520

5. acetyl-CoA C-acyltransferase (dodecanoyl-CoA) (r), EC 2.3.1.16
   Acetyl-CoA + Dodecanoyl-CoA (n-C12:0CoA) <-> 3-Oxotetradecanoyl-CoA + CoA  (cytoplasm)
   Genes: OUW_RS09910 or OUW_RS05520 or OUW_RS10165 or OUW_RS06830 or OUW_RS02850 or OUW_RS08945 or OUW_RS10645 or OUW_RS09845 or OUW_RS03590 or OUW_RS17035 or OUW_RS21535

6. acetyl-CoA C-acyltransferase (tetradecanoyl-CoA) (r), EC 2.3.1.16
   Acetyl-CoA + Tetradecanoyl-CoA (n-C14:0CoA) <-> 3-oxopalmitoyl-CoA(4-) + CoA  (cytoplasm)
   Genes: OUW_RS09910 or OUW_RS05520 or OUW_RS06830 or OUW_RS10165 or OUW_RS09845 or OUW_RS10645 or OUW_RS08945 or OUW_RS02850 or OUW_RS03590 or OUW_RS17035 or OUW_RS21535

7. Acetyl Coenzyme A Carboxylase, EC 6.4.1.2
   Acetyl-CoA + ATP + Bicarbonate -> ADP + H+ + Malonyl-CoA + phosphate  (cytoplasm)
   Genes: OUW_RS17525

8. Malonyl Coenzyme A-Acp Transacylase, EC 2.3.1.85
   acyl carrier protein + Malonyl-CoA <-> CoA + Malonyl-[acyl-carrier protein]  (cytoplasm)
   Genes: OUW_RS20855 or OUW_RS20275 or OUW_RS03525 or OUW_RS00455 or OUW_RS24805 or OUW_RS20395 or OUW_RS00450 or OUW_RS17690 or OUW_RS16650

9. Acetyl Coenzyme A Acp Transacylase, EC 2.3.1.38
   acyl carrier protein + Acetyl-CoA <-> Acetyl-ACP + CoA  (cytoplasm)
   Genes: (OUW_RS17685 or OUW_RS20635 or OUW_RS07165) and (OUW_RS20255 or OUW_RS22280 or OUW_RS03535 or OUW_RS20245)

Genes: OUW_RS09910, OUW_RS10645, OUW_RS09845, OUW_RS08945, OUW_RS02850, OUW_RS06830, OUW_RS10165, OUW_RS05520, OUW_RS21535, OUW_RS17035, OUW_RS03590, OUW_RS18950, OUW_RS17525, OUW_RS17685, OUW_RS20635, OUW_RS07165, OUW_RS20255, OUW_RS22280, OUW_RS03535, OUW_RS20245, OUW_RS20855, OUW_RS20275, OUW_RS03525, OUW_RS00455, OUW_RS24805, OUW_RS20395, OUW_RS00450, OUW_RS17690, OUW_RS16650

Subsystem: Fatty acid oxidation